Pathway: Metabolic pathways - Bacillus velezensis UCMB5113 (part 8 of 8)
KEGG pathway bamn01100
Organism: Bacillus velezensis UCMB5113 (Prokaryotes > Bacteria > Bacilli > Bacillus)
Derived from the reference map by orthology, which does not show that the pathway is active here.

[Further reactions]
  (R)-Malate <=> Pyruvate. (R)-Malate + NAD+ <=> Pyruvate + CO2 + NADH + H+ (R00215, EC 1.1.1.83). Catalysed by tartrate dehydrogenase/decarboxylase / D-malate dehydrogenase: ycsA (BASU_0560).
  4-Hydroxy-2-oxoglutarate <=> Glyoxylate. 4-Hydroxy-2-oxoglutarate <=> Pyruvate + Glyoxylate (R00470, EC 4.1.3.42). Catalysed by 2-dehydro-3-deoxyphosphogluconate aldolase / (4S)-4-hydroxy-2-oxoglutarate aldolase: kdgA.
  L-Asparagine <=> L-Aspartate. L-Asparagine + H2O <=> L-Aspartate + Ammonia (R00485, EC 3.5.1.1). Catalysed by L-asparaginase: ansZ (BASU_0257), ansA (BASU_2098).
  L-Asparagine <=> L-Aspartate. ATP + L-Aspartate + L-Glutamine + H2O <=> AMP + Diphosphate + L-Asparagine + L-Glutamate (R00578, EC 6.3.5.4). Catalysed by asparagine synthase (glutamine-hydrolysing): asnO (BASU_1032), asnB (BASU_2697).
  ITP <=> IMP. ITP + H2O <=> IMP + Diphosphate (R00720, EC 3.6.1.66). Catalysed by XTP/dITP diphosphohydrolase: rdgB.
  ITP <=> IDP. ATP + IDP <=> ADP + ITP (R00722, EC 2.7.4.6). Catalysed by nucleoside-diphosphate kinase: ndk.
  Ethanol <=> Acetaldehyde. Ethanol + NADP+ <=> Acetaldehyde + NADPH + H+ (R00746, EC 1.1.1.2). Catalysed by alcohol dehydrogenase (NADP+): adhA (BASU_0528).
  Ethanol <=> Acetaldehyde. Ethanol + NAD+ <=> Acetaldehyde + NADH + H+ (R00754, EC 1.1.1.1). Catalysed by S-(hydroxymethyl)glutathione dehydrogenase / alcohol dehydrogenase: BASU_0314, adhB; alcohol dehydrogenase, propanol-preferring: adhP.
  Maltose 6'-phosphate <=> D-Glucose 6-phosphate. H2O + Maltose 6'-phosphate <=> D-Glucose + D-Glucose 6-phosphate (R00838, EC 3.2.1.122). Catalysed by maltose-6'-phosphate glucosidase: malA.
  D-Sorbitol <=> D-Fructose. D-Sorbitol + NAD+ <=> D-Fructose + NADH + H+ (R00875, EC 1.1.1.14). Catalysed by L-iditol 2-dehydrogenase: gutB.
  D-Ribose <=> D-Ribose 5-phosphate. ATP + D-Ribose <=> ADP + D-Ribose 5-phosphate (R01051, EC 2.7.1.15). Catalysed by ribokinase: rbsK (BASU_3228).
  ADP-ribose <=> D-Ribose 5-phosphate. ADP-ribose + H2O <=> AMP + D-Ribose 5-phosphate (R01054, EC 3.6.1.13, 3.6.1.-). Catalysed by ADP-ribose diphosphatase: nudF (BASU_2101).
  Butanoylphosphate <=> Butanoyl-CoA. Butanoyl-CoA + Orthophosphate <=> CoA + Butanoylphosphate (R01174, EC 2.3.1.19). Catalysed by phosphate butyryltransferase: ptb (BASU_2162).
  2-Oxosuccinamate <=> Oxaloacetate. 2-Oxosuccinamate + H2O <=> Oxaloacetate + Ammonia (R00348, EC 3.5.1.3). Catalysed by omega-amidase: mtnU.
  Acyl-[acyl-carrier protein] <=> trans-2,3-Dehydroacyl-[acyl-carrier protein]. Acyl-[acyl-carrier protein] + NADP+ <=> trans-2,3-Dehydroacyl-[acyl-carrier protein] + NADPH + H+ (R01404, EC 1.3.1.10, 1.3.1.104). Catalysed by enoyl-[acyl-carrier protein] reductase I: fabI; enoyl-[acyl-carrier protein] reductase III: fabL.
  1,4-beta-D-Xylan <=> D-Xylose. D-Xylose + 1,4-beta-D-Xylan <=> 1,4-beta-D-Xylan + H2O (R01433, EC 3.2.1.37). Catalysed by xylan 1,4-beta-xylosidase: xynB (BASU_1692).
  D-Xylose <=> D-Xylulose (R01432, EC 5.3.1.5). Catalysed by xylose isomerase: xylA.
  Cob(I)alamin <=> Cobamide coenzyme. ATP + Cob(I)alamin <=> Triphosphate + Cobamide coenzyme (R01492, EC 2.5.1.17). Catalysed by cob(I)alamin adenosyltransferase: pduO.
  Deoxycytidine <=> dCMP. dCMP + H2O <=> Deoxycytidine + Orthophosphate (R01664, EC 3.1.3.5). Catalysed by 5'-nucleotidase: yhcR; 2',3'-cyclic-nucleotide 2'-phosphodiesterase / 3'-nucleotidase / 5'-nucleotidase: yfkN.
  Deoxycytidine <=> dCMP. ATP + Deoxycytidine <=> ADP + dCMP (R01666, EC 2.7.1.74). Catalysed by deoxyadenosine/deoxycytidine kinase: dck.
  Butanoylphosphate <=> Butanoic acid. ATP + Butanoic acid <=> ADP + Butanoylphosphate (R01688, EC 2.7.2.7). Catalysed by butyrate kinase: buk (BASU_2160).
  Butanoic acid <=> Butanoyl-CoA. Butanoyl-CoA + Acetate <=> Butanoic acid + Acetyl-CoA (R01179, EC 2.8.3.8). Catalysed by acetate CoA/acetoacetate CoA-transferase alpha subunit: yodS; acetate CoA/acetoacetate CoA-transferase beta subunit: yodR.
  (R)-S-Lactoylglutathione <=> (R)-Lactate. (R)-S-Lactoylglutathione + H2O <=> Glutathione + (R)-Lactate (R01736, EC 3.1.2.6). Catalysed by hydroxyacylglutathione hydrolase: yqgX (BASU_2237).
  2-Keto-D-gluconic acid <=> D-Gluconic acid. D-Gluconic acid + NADP+ <=> 2-Keto-D-gluconic acid + NADPH + H+ (R01739, EC 1.1.1.215). Catalysed by glyoxylate/hydroxypyruvate/2-ketogluconate reductase: yvcT.
  O-Acetyl-L-homoserine <=> L-Homoserine. Acetyl-CoA + L-Homoserine <=> CoA + O-Acetyl-L-homoserine (R01776, EC 2.3.1.31). Catalysed by homoserine O-succinyltransferase/O-acetyltransferase: metA.
  O-Acetyl-L-homoserine <=> L-Homocysteine. O-Acetyl-L-homoserine + Thiosulfate + Thioredoxin + H+ <=> L-Homocysteine + Sulfite + Thioredoxin disulfide + Acetate (R02026). Catalysed by cystathionine gamma-synthase: metI.
  Imidazole-4-acetaldehyde <=> Imidazole-4-acetate. Imidazole-4-acetaldehyde + NAD+ + H2O <=> Imidazole-4-acetate + NADH + H+ (R04065, EC 1.2.1.3). Catalysed by aldehyde dehydrogenase (NAD+): dhaS, ywdH, aldX.
  D-Mannitol 1-phosphate <=> D-Fructose 6-phosphate. D-Mannitol 1-phosphate + NAD+ <=> D-Fructose 6-phosphate + NADH + H+ (R00758, EC 1.1.1.17). Catalysed by mannitol-1-phosphate 5-dehydrogenase: mtlD (BASU_0383).
  (S)-Lactaldehyde <=> Methylglyoxal. (S)-Lactaldehyde + NADP+ <=> Methylglyoxal + NADPH + H+ (R02260, EC 1.1.1.283). Catalysed by methylglyoxal/glyoxal reductase: ytbE (BASU_2552), yvgN (BASU_2975).
  (S)-Lactaldehyde <=> Methylglyoxal. (S)-Lactaldehyde + NAD+ <=> Methylglyoxal + NADH + H+ (R10715, EC 1.1.1.6). Catalysed by glycerol dehydrogenase: gldA.
  Nicotinamide-beta-riboside <=> Nicotinamide. Nicotinamide-beta-riboside + Orthophosphate <=> Nicotinamide + alpha-D-Ribose 1-phosphate (R02294, EC 2.4.2.1). Catalysed by purine-nucleoside phosphorylase: pupG; purine-nucleoside phosphorylase: deoD.
  Nicotinamide-beta-riboside <=> Nicotinamide D-ribonucleotide. Nicotinamide D-ribonucleotide + H2O <=> Nicotinamide-beta-riboside + Orthophosphate (R02323, EC 3.1.3.5). Catalysed by 5'-nucleotidase: yhcR; 2',3'-cyclic-nucleotide 2'-phosphodiesterase / 3'-nucleotidase / 5'-nucleotidase: yfkN.
  Nicotinamide D-ribonucleotide <=> NAD+. ATP + Nicotinamide D-ribonucleotide <=> Diphosphate + NAD+ (R00137, EC 2.7.7.18). Catalysed by nicotinate-nucleotide adenylyltransferase: nadD.
  Deoxycytidine <=> Deoxyuridine. Deoxycytidine + H2O <=> Deoxyuridine + Ammonia (R02485, EC 3.5.4.5). Catalysed by cytidine deaminase: cdd.
  Deoxyuridine <=> dUMP. ATP + Deoxyuridine <=> ADP + dUMP (R02099, EC 2.7.1.21). Catalysed by thymidine kinase: tdk.
  Deoxyuridine <=> dUMP. dUMP + H2O <=> Deoxyuridine + Orthophosphate (R02102, EC 3.1.3.5). Catalysed by 5'-nucleotidase: yhcR; 2',3'-cyclic-nucleotide 2'-phosphodiesterase / 3'-nucleotidase / 5'-nucleotidase: yfkN.
  Deoxyuridine <=> Uracil. Deoxyuridine + Orthophosphate <=> Uracil + 2-Deoxy-D-ribose 1-phosphate (R02484, EC 2.4.2.2, 2.4.2.1). Catalysed by pyrimidine-nucleoside phosphorylase: pdp; purine-nucleoside phosphorylase: pupG; purine-nucleoside phosphorylase: deoD.
  (R)-S-Lactoylglutathione <=> Methylglyoxal. (R)-S-Lactoylglutathione <=> Glutathione + Methylglyoxal (R02530, EC 4.4.1.5). Catalysed by lactoylglutathione lyase: ywbC (BASU_3471), yyaH (BASU_3693).
  Mannitol <=> D-Mannitol 1-phosphate. Protein N(pi)-phospho-L-histidine + Mannitol <=> Protein histidine + D-Mannitol 1-phosphate (R02704, EC 2.7.1.197). Catalysed by mannitol PTS system EIIA component: mtlF (BASU_0382); mannitol PTS system EIICBA or EIICB component: mtlA (BASU_0381).
  beta-D-Fructose 6-phosphate <=> alpha-D-Glucose 6-phosphate. alpha-D-Glucose 6-phosphate <=> beta-D-Fructose 6-phosphate (R02740, EC 5.3.1.9). Catalysed by glucose-6-phosphate isomerase: pgi.
  2-Deoxy-D-ribose 1-phosphate <=> 2-Deoxy-D-ribose 5-phosphate (R02749, EC 5.4.2.7). Catalysed by phosphopentomutase: drm.
  2-Deoxy-D-ribose 5-phosphate <=> D-Glyceraldehyde 3-phosphate. 2-Deoxy-D-ribose 5-phosphate <=> D-Glyceraldehyde 3-phosphate + Acetaldehyde (R01066, EC 4.1.2.4). Catalysed by deoxyribose-phosphate aldolase: deoC (BASU_3564).
  2-Deoxy-D-ribose 5-phosphate <=> Deoxyribose. 2-Deoxy-D-ribose 5-phosphate + ADP <=> Deoxyribose + ATP (R02750, EC 2.7.1.15). Catalysed by ribokinase: rbsK.
  3-Oxoacyl-[acyl-carrier protein] <=> (3R)-3-Hydroxyacyl-[acyl-carrier protein]. (3R)-3-Hydroxyacyl-[acyl-carrier protein] + NADP+ <=> 3-Oxoacyl-[acyl-carrier protein] + NADPH + H+ (R02767, EC 1.1.1.100). Catalysed by 3-oxoacyl-[acyl-carrier protein] reductase: BASU_0672, fabG, ymfI, BASU_2130, ytkK.
  (3R)-3-Hydroxyacyl-[acyl-carrier protein] <=> trans-2,3-Dehydroacyl-[acyl-carrier protein]. (3R)-3-Hydroxyacyl-[acyl-carrier protein] <=> trans-2,3-Dehydroacyl-[acyl-carrier protein] + H2O (R10208, EC 4.2.1.59). Catalysed by 3-hydroxyacyl-[acyl-carrier-protein] dehydratase: BASU_0669, fabZ.
  UDP-N-acetylmuramoyl-L-alanine <=> UDP-N-acetylmuramoyl-L-alanyl-D-glutamate. ATP + UDP-N-acetylmuramoyl-L-alanine + D-Glutamate <=> ADP + Orthophosphate + UDP-N-acetylmuramoyl-L-alanyl-D-glutamate (R02783, EC 6.3.2.9). Catalysed by UDP-N-acetylmuramoylalanine--D-glutamate ligase: murD (BASU_1462).
  UDP-N-acetylmuramoyl-L-alanyl-gamma-D-glutamyl-L-lysine <=> UDPMurNAc(oyl-L-Ala-D-gamma-Glu-L-Lys-D-Ala-D-Ala). ATP + UDP-N-acetylmuramoyl-L-alanyl-gamma-D-glutamyl-L-lysine + D-Alanyl-D-alanine <=> ADP + Orthophosphate + UDPMurNAc(oyl-L-Ala-D-gamma-Glu-L-Lys-D-Ala-D-Ala) (R04573, EC 6.3.2.10). Catalysed by UDP-N-acetylmuramoyl-tripeptide--D-alanyl-D-alanine ligase: murF.
  UDPMurNAc(oyl-L-Ala-D-gamma-Glu-L-Lys-D-Ala-D-Ala) <=> MurAc(oyl-L-Ala-D-gamma-Glu-L-Lys-D-Ala-D-Ala)-diphospho-undecaprenol. UDPMurNAc(oyl-L-Ala-D-gamma-Glu-L-Lys-D-Ala-D-Ala) + di-trans,poly-cis-Undecaprenyl phosphate <=> UMP + MurAc(oyl-L-Ala-D-gamma-Glu-L-Lys-D-Ala-D-Ala)-diphospho-undecaprenol (R05629, EC 2.7.8.13). Catalysed by phospho-N-acetylmuramoyl-pentapeptide-transferase: mraY.
  MurAc(oyl-L-Ala-D-gamma-Glu-L-Lys-D-Ala-D-Ala)-diphospho-undecaprenol <=> Undecaprenyl-diphospho-N-acetylmuramoyl-(N-acetylglucosamine)-L-alanyl-gamma-D-glutamyl-L-lysyl-D-alanyl-D-alanine. MurAc(oyl-L-Ala-D-gamma-Glu-L-Lys-D-Ala-D-Ala)-diphospho-undecaprenol + UDP-N-acetyl-alpha-D-glucosamine <=> Undecaprenyl-diphospho-N-acetylmuramoyl-(N-acetylglucosamine)-L-alanyl-gamma-D-glutamyl-L-lysyl-D-alanyl-D-alanine + UDP (R05662, EC 2.4.1.227). Catalysed by UDP-N-acetylglucosamine--N-acetylmuramyl-(pentapeptide) pyrophosphoryl-undecaprenol N-acetylglucosamine transferase: murG.
  XTP <=> Xanthosine 5'-phosphate. XTP + H2O <=> Xanthosine 5'-phosphate + Diphosphate (R02720, EC 3.6.1.66). Catalysed by XTP/dITP diphosphohydrolase: rdgB.
  Pantetheine <=> Pantetheine 4'-phosphate. ATP + Pantetheine <=> ADP + Pantetheine 4'-phosphate (R02971, EC 2.7.1.33). Catalysed by type I pantothenate kinase: coaA; type III pantothenate kinase: coaX.
  3-Mercaptolactate <=> Mercaptopyruvate. 3-Mercaptolactate + NAD+ <=> Mercaptopyruvate + NADH + H+ (R03104, EC 1.1.1.27). Catalysed by L-lactate dehydrogenase: ldh.
  UDP-N-acetylmuramoyl-L-alanine <=> UDP-N-acetylmuramate. ATP + UDP-N-acetylmuramate + L-Alanine <=> ADP + Orthophosphate + UDP-N-acetylmuramoyl-L-alanine (R03193, EC 6.3.2.8). Catalysed by UDP-N-acetylmuramate--alanine ligase: murC (BASU_2634).
  O-Acetyl-L-homoserine <=> L-Cystathionine. O-Acetyl-L-homoserine + L-Cysteine <=> L-Cystathionine + Acetate (R03217, EC 2.5.1.48). Catalysed by cystathionine gamma-synthase: metI.
  4-Trimethylammoniobutanal <=> 4-Trimethylammoniobutanoate. 4-Trimethylammoniobutanal + NAD+ + H2O <=> 4-Trimethylammoniobutanoate + NADH + H+ (R03283, EC 1.2.1.3). Catalysed by aldehyde dehydrogenase (NAD+): dhaS, ywdH, aldX.
  3-Hydroxyphenylacetate <=> 3,4-Dihydroxyphenylacetate. 3-Hydroxyphenylacetate + Oxygen + NADH + H+ <=> 3,4-Dihydroxyphenylacetate + NAD+ + H2O (R03299, EC 1.14.14.9). Catalysed by 4-hydroxyphenylacetate 3-monooxygenase: yoaI.
  2-Carboxy-2,5-dihydro-5-oxofuran-2-acetate <=> 2-Oxo-2,3-dihydrofuran-5-acetate. 2-Carboxy-2,5-dihydro-5-oxofuran-2-acetate <=> 2-Oxo-2,3-dihydrofuran-5-acetate + CO2 (R03470, EC 4.1.1.44). Catalysed by 4-carboxymuconolactone decarboxylase: pcaC (BASU_3684).
  2',3'-Cyclic AMP <=> 3'-AMP. 2',3'-Cyclic AMP + H2O <=> 3'-AMP (R03537, EC 3.1.4.16). Catalysed by 2',3'-cyclic-nucleotide 2'-phosphodiesterase / 3'-nucleotidase / 5'-nucleotidase: yfkN; 2',3'-cyclic-nucleotide 2'-phosphodiesterase: ymdB (BASU_1637).
  3'-AMP <=> Adenosine. 3'-AMP + H2O <=> Adenosine + Orthophosphate (R01562, EC 3.1.3.6). Catalysed by 2',3'-cyclic-nucleotide 2'-phosphodiesterase / 3'-nucleotidase / 5'-nucleotidase: yfkN.
  2',3'-Cyclic UMP <=> 3'-UMP. 2',3'-Cyclic UMP + H2O <=> 3'-UMP (R03538, EC 3.1.4.16). Catalysed by 2',3'-cyclic-nucleotide 2'-phosphodiesterase / 3'-nucleotidase / 5'-nucleotidase: yfkN; 2',3'-cyclic-nucleotide 2'-phosphodiesterase: ymdB.
  3'-UMP <=> Uridine. 3'-UMP + H2O <=> Uridine + Orthophosphate (R01877, EC 3.1.3.6). Catalysed by 2',3'-cyclic-nucleotide 2'-phosphodiesterase / 3'-nucleotidase / 5'-nucleotidase: yfkN.
  Carbamate <=> Carbamoyl phosphate. ATP + Carbamate <=> ADP + Carbamoyl phosphate (R01395, EC 6.3.5.5). Catalysed by carbamoyl-phosphate synthase large subunit: carB, pyrAB; carbamoyl-phosphate synthase small subunit: carA, pyrAA.
  D-Allose 6-phosphate <=> D-Allulose 6-phosphate (R09030, EC 5.3.1.6). Catalysed by ribose 5-phosphate isomerase B: ywlF.
  L-Selenocysteine <=> L-Alanine + Hydrogen selenide. L-Selenocysteine + Reduced acceptor <=> Hydrogen selenide + L-Alanine + Acceptor (R03599, EC 4.4.1.16). Catalysed by cysteine desulfurase / selenocysteine lyase: sufS (BASU_2897).
  Phylloquinone <=> Phylloquinol. Phylloquinone + NADH + H+ <=> Phylloquinol + NAD+ (R03816, EC 1.6.5.2). Catalysed by NAD(P)H dehydrogenase (quinone): BASU_0796; NAD(P)H dehydrogenase (quinone): yhcB.
  Glutaminyl-tRNA <=> L-Glutamyl-tRNA(Gln). Glutaminyl-tRNA + L-Glutamate + Orthophosphate + ADP <=> L-Glutamyl-tRNA(Gln) + L-Glutamine + ATP + H2O (R03905, EC 6.3.5.7). Catalysed by aspartyl-tRNA(Asn)/glutamyl-tRNA(Gln) amidotransferase subunit A: gatA (BASU_0660); aspartyl-tRNA(Asn)/glutamyl-tRNA(Gln) amidotransferase subunit B: gatB (BASU_0661); aspartyl-tRNA(Asn)/glutamyl-tRNA(Gln) amidotransferase subunit C: gatC (BASU_0659).
  L-Glutamyl-tRNA(Gln) <=> L-Glutamate. ATP + L-Glutamate + tRNA(Gln) <=> AMP + Diphosphate + L-Glutamyl-tRNA(Gln) (R03651, EC 6.1.1.24). Catalysed by nondiscriminating glutamyl-tRNA synthetase: gltX.
  2',3'-Cyclic CMP <=> 3'-CMP. 2',3'-Cyclic CMP + H2O <=> 3'-CMP (R03929, EC 3.1.4.16). Catalysed by 2',3'-cyclic-nucleotide 2'-phosphodiesterase / 3'-nucleotidase / 5'-nucleotidase: yfkN; 2',3'-cyclic-nucleotide 2'-phosphodiesterase: ymdB.
  3'-CMP <=> Cytidine. 3'-CMP + H2O <=> Cytidine + Orthophosphate (R02370, EC 3.1.3.6). Catalysed by 2',3'-cyclic-nucleotide 2'-phosphodiesterase / 3'-nucleotidase / 5'-nucleotidase: yfkN.
  alpha-D-Galactosyl-(1->4)-beta-D-galactosyl-(1->4)-beta-D-glucosyl-(1<->1)-ceramide <=> Lactosylceramide. alpha-D-Galactosyl-(1->4)-beta-D-galactosyl-(1->4)-beta-D-glucosyl-(1<->1)-ceramide + H2O <=> D-Galactose + Lactosylceramide (R03618, EC 3.2.1.22). Catalysed by alpha-galactosidase: melA.
  5-Hydroxyindoleacetaldehyde <=> 5-Hydroxyindoleacetate. 5-Hydroxyindoleacetaldehyde + NAD+ + H2O <=> 5-Hydroxyindoleacetate + H+ + NADH (R04903, EC 1.2.1.3). Catalysed by aldehyde dehydrogenase (NAD+): dhaS, ywdH, aldX.
  L-Selenocysteine <=> L-Selenocystathionine. O-Phosphorylhomoserine + L-Selenocysteine <=> L-Selenocystathionine + Orthophosphate (R04944, EC 2.5.1.48). Catalysed by cystathionine gamma-synthase: metI.
  L-Selenocystathionine <=> Selenohomocysteine. L-Selenocystathionine + H2O <=> Selenohomocysteine + Ammonia + Pyruvate (R04941, EC 4.4.1.13). Catalysed by cysteine-S-conjugate beta-lyase: metC; cysteine-S-conjugate beta-lyase: patB.
  Selenohomocysteine <=> L-Selenomethionine. Selenohomocysteine + 5-Methyltetrahydropteroyltri-L-glutamate <=> L-Selenomethionine + Tetrahydropteroyltri-L-glutamate (R09365, EC 2.1.1.13, 2.1.1.14). Catalysed by 5-methyltetrahydropteroyltriglutamate--homocysteine methyltransferase: metE; methionine synthase / methylenetetrahydrofolate reductase (NADH): samT.
  L-Selenomethionine <=> Selenomethionyl-tRNA(Met). ATP + L-Selenomethionine + tRNA(Met) <=> AMP + Diphosphate + Selenomethionyl-tRNA(Met) (R04773, EC 6.1.1.10). Catalysed by methionyl-tRNA synthetase: metS (BASU_0042).
  L-Selenocysteine <=> L-Selenocystathionine. O-Succinyl-L-homoserine + L-Selenocysteine <=> L-Selenocystathionine + Succinate (R04946, EC 2.5.1.48). Catalysed by cystathionine gamma-synthase: metI.
  2',3'-Cyclic GMP <=> Guanosine 3'-phosphate. 2',3'-Cyclic GMP + H2O <=> Guanosine 3'-phosphate (R05135, EC 3.1.4.16). Catalysed by 2',3'-cyclic-nucleotide 2'-phosphodiesterase / 3'-nucleotidase / 5'-nucleotidase: yfkN; 2',3'-cyclic-nucleotide 2'-phosphodiesterase: ymdB.
  Guanosine 3'-phosphate <=> Guanosine. Guanosine 3'-phosphate + H2O <=> Guanosine + Orthophosphate (R02148, EC 3.1.3.6). Catalysed by 2',3'-cyclic-nucleotide 2'-phosphodiesterase / 3'-nucleotidase / 5'-nucleotidase: yfkN.
  trans-3-Chloroacrylic acid <=> trans-3-Chloroallyl aldehyde. trans-3-Chloroallyl aldehyde + H2O <=> trans-3-Chloroacrylic acid + 2 H+ (R05237, EC 1.2.1.3). Catalysed by aldehyde dehydrogenase (NAD+): dhaS, ywdH, aldX.
  trans-3-Chloroallyl aldehyde <=> trans-3-Chloro-2-propene-1-ol. trans-3-Chloro-2-propene-1-ol + NAD+ <=> trans-3-Chloroallyl aldehyde + NADH + H+ (R05233, EC 1.1.1.1). Catalysed by S-(hydroxymethyl)glutathione dehydrogenase / alcohol dehydrogenase: BASU_0314, adhB; alcohol dehydrogenase, propanol-preferring: adhP.
  cis-3-Chloroacrylic acid <=> cis-3-Chloroallyl aldehyde. cis-3-Chloroallyl aldehyde + H2O <=> cis-3-Chloroacrylic acid + 2 H+ (R05238, EC 1.2.1.3). Catalysed by aldehyde dehydrogenase (NAD+): dhaS, ywdH, aldX.
  cis-3-Chloroallyl aldehyde <=> cis-3-Chloro-2-propene-1-ol. cis-3-Chloro-2-propene-1-ol + NAD+ <=> cis-3-Chloroallyl aldehyde + NADH + H+ (R05234, EC 1.1.1.1). Catalysed by S-(hydroxymethyl)glutathione dehydrogenase / alcohol dehydrogenase: BASU_0314, adhB; alcohol dehydrogenase, propanol-preferring: adhP.
  Chloroacetic acid <=> Chloroacetaldehyde. Chloroacetaldehyde + NAD+ + H2O <=> Chloroacetic acid + NADH + H+ (R05286, EC 1.2.1.3). Catalysed by aldehyde dehydrogenase (NAD+): dhaS, ywdH, aldX.
  Chloroacetic acid <=> Glycolate. Chloroacetic acid + H2O <=> Glycolate + Hydrochloric acid (R05287, EC 3.8.1.2). Catalysed by 2-haloacid dehalogenase: yfnB (BASU_0202).
  4-Chlorocatechol <=> 5-Chloro-2-hydroxymuconic semialdehyde. 4-Chlorocatechol + Oxygen <=> 5-Chloro-2-hydroxymuconic semialdehyde (R05406, EC 1.13.11.2). Catalysed by catechol 2,3-dioxygenase: catE.
  (R,R)-Tartaric acid <=> 2-Hydroxy-3-oxosuccinate. (R,R)-Tartaric acid + NAD+ <=> 2-Hydroxy-3-oxosuccinate + NADH + H+ (R06180, EC 1.1.1.93). Catalysed by tartrate dehydrogenase/decarboxylase / D-malate dehydrogenase: ycsA.
  (R)-Lipoate <=> Lipoyl-AMP. ATP + (R)-Lipoate <=> Diphosphate + Lipoyl-AMP (R07770, EC 6.3.1.20). Catalysed by lipoate---protein ligase: lplJ.
  1D-chiro-Inositol <=> 1-Keto-D-chiro-inositol. 1D-chiro-Inositol + NAD+ <=> 1-Keto-D-chiro-inositol + NADH + H+ (R09951, EC 1.1.1.369). Catalysed by myo-inositol 2-dehydrogenase / D-chiro-inositol 1-dehydrogenase: iolG.
  1-Keto-D-chiro-inositol <=> 2,4,6/3,5-Pentahydroxycyclohexanone (R09952, EC 5.3.99.11). Catalysed by 2-keto-myo-inositol isomerase: iolI (BASU_3579).
  scyllo-Inositol <=> 2,4,6/3,5-Pentahydroxycyclohexanone. scyllo-Inositol + NADP+ <=> 2,4,6/3,5-Pentahydroxycyclohexanone + NADPH + H+ (R09954, EC 1.1.1.371, 1.1.1.-). Catalysed by scyllo-inositol 2-dehydrogenase (NADP+): yvaA (BASU_2989); scyllo-inositol 2-dehydrogenase (NADP+): yulF (BASU_2744).
  Propane-1,2-diol <=> Hydroxyacetone. Propane-1,2-diol + NAD+ <=> Hydroxyacetone + NADH + H+ (R10717, EC 1.1.1.6). Catalysed by glycerol dehydrogenase: gldA.
  (S)-2-Aminobutanoate <=> 2-Oxobutanoate. (S)-2-Aminobutanoate + 2-Oxoglutarate <=> 2-Oxobutanoate + L-Glutamate (R10991, EC 2.6.1.42). Catalysed by branched-chain amino acid aminotransferase: ilvE, ilvK.
  (R)-Lipoate <=> Enzyme N6-(lipoyl)lysine. ATP + (R)-Lipoate + [Lipoyl-carrier protein]-L-lysine <=> Protein N6-(lipoyl)lysine + AMP + Diphosphate (R11143, EC 6.3.1.20). Catalysed by lipoate---protein ligase: lplJ.
  Isomaltose <=> D-Glucose. Isomaltose + H2O <=> alpha-D-Glucose + D-Glucose (R01718, EC 3.2.1.10). Catalysed by oligo-1,6-glucosidase: ycdG.
  Acyl-[acyl-carrier protein] <=> Acyl phosphate. Acyl-[acyl-carrier protein] + Orthophosphate <=> Acyl phosphate + Acyl-carrier protein (R12240, EC 2.3.1.274). Catalysed by phosphate acyltransferase: plsX (BASU_1528).
  (R)-Lipoate <=> Lipoylprotein. ATP + (R)-Lipoate + Glycine cleavage system H <=> Lipoylprotein + AMP + Diphosphate (R12433, EC 6.3.1.20). Catalysed by lipoate---protein ligase: lplJ.
  Dihydrolipoate <=> Dihydrolipoyl-AMP. ATP + Dihydrolipoate <=> Dihydrolipoyl-AMP + Diphosphate (R12434). Catalysed by lipoate---protein ligase: lplJ.
  Acyl-[acyl-carrier protein] + Malonyl-[acyl-carrier protein] <=> 3-Oxoacyl-[acyl-carrier protein] + CO2 + Acyl-carrier protein (R02768, EC 2.3.1.179). Catalysed by 3-oxoacyl-[acyl-carrier-protein] synthase II: BASU_0549, BASU_0670, BASU_0671, fabF.

[Other genes on the map]
  atpB (BASU_3316): ATP synthase (subunit a, component F0) [K02108]
  atpF (BASU_3314): ATP synthase (subunit b, component F0) [K02109]
  atpE (BASU_3315): ATP synthase (subunit c, component F0) [K02110]
  atpA (BASU_3312): ATP synthase (subunit alpha, component F1) [K02111; EC 7.1.2.2, 7.2.2.1]
  atpD (BASU_3310): ATP synthase (subunit beta, component F1) [K02112; EC 7.1.2.2, 7.2.2.1]
  atpH (BASU_3313): ATP synthase (subunit delta, component F1) [K02113]
  atpC (BASU_3309): ATP synthase (subunit epsilon, F1 subunit) [K02114]
  atpG (BASU_3311): ATP synthase (subunit gamma, component F1) [K02115]
  ctaD (BASU_1433): cytochrome caa3 oxidase (subunit I) [K02274; EC 7.1.1.9]
  ctaC (BASU_1432): cytochrome caa3 oxidase (subunit II) [K02275; EC 7.1.1.9]
  ctaE (BASU_1434): cytochrome caa3 oxidase (subunit III) [K02276; EC 7.1.1.9]
  ctaF (BASU_1435): cytochrome caa3 oxidase (subunit IV) [K02277; EC 7.1.1.9]
  nagBA (BASU_3136): N-acetylglucosamine-6-phosphate isomerase [K02564; EC 3.5.99.6]
  ndh (BASU_1171): NADH dehydrogenase [K03885; EC 1.6.5.9]
  yumB (BASU_2836): putative NAD-disulfide oxidoreductase [K03885; EC 1.6.5.9]
  qcrA (BASU_2000): menaquinol:cytochrome c oxidoreductase (iron-sulfur subunit) [K03886; EC 7.1.1.8]
  qcrB (BASU_1999): menaquinol:cytochrome c oxidoreductase (cytochrome b subunit) [K03887; EC 7.1.1.8]
  qcrC (BASU_1998): menaquinol:cytochrome c oxidoreductase (cytochrome cc subunit) [K03888; EC 7.1.1.8]
  ponA (BASU_1975): peptidoglycan glycosyltransferase (penicillin-binding proteins 1A and 1B) [K05366; EC 2.4.99.28, 3.4.16.4]
  dacA (BASU_0012): D-alanyl-D-alanine carboxypeptidase (penicillin-binding protein 5) [K07258; EC 3.4.16.4]
  dacB (BASU_2060): D-alanyl-D-alanine carboxypeptidase (penicillin-binding protein 5*) [K07258; EC 3.4.16.4]
  dacF (BASU_2087): D-alanyl-D-alanine carboxypeptidase (penicilin binding protein) [K07258; EC 3.4.16.4]
  dacC (BASU_1802): D-alanyl-D-alanine carboxypeptidase [K07259; EC 3.4.16.4, 3.4.21.-]
  yodJ (BASU_1892): D-alanyl-D-alanine carboxypeptidase lipoprotein [K07260; EC 3.4.17.14]
  spoVD (BASU_1459): penicillin-binding protein [K08384]
  pbpB (BASU_1458): penicillin-binding protein 2B [K08724]
  pbpF (BASU_0973): penicillin-binding protein 2C required for spore germination [K12555; EC 2.4.99.28, 3.4.16.4]
  BASU_0474: thiosulfate dehydrogenase (quinone) large subunit [K16937; EC 1.8.5.2]
  pbpD (BASU_2779): penicillin-binding protein 4 [K18770; EC 2.4.99.28, 3.4.16.4]
  pbpG (BASU_3376): sporulation specific penicillin-binding protein [K21464; EC 2.4.99.28, 3.4.16.4]
  pbpA (BASU_2254): transpeptidase (penicillin-binding protein 2A) [K21465]
  pbpH (BASU_1336): penicillin-binding enzyme for formation of rod-shaped peptidoglycan cell wall [K21466]
  amiE (BASU_0181): amidase hydrolyzing N-acetylmuramyl-L-Ala bond of MurNAc peptides [K21469; EC 3.4.16.4]
  yisK (BASU_1029): putative catabolic enzyme [K29029; EC 5.3.2.2]

[Modules complete in this genome]
  Valine/isoleucine biosynthesis, pyruvate => valine / 2-oxobutanoate => isoleucine (M00019)
  Serine biosynthesis, glycerate-3P => serine (M00020)
  Cysteine biosynthesis, serine => cysteine (M00021)
  Shikimate pathway, phosphoenolpyruvate + erythrose-4P => chorismate (M00022)
  Riboflavin biosynthesis, plants and bacteria, GTP => riboflavin/FMN/FAD (M00125)
  Tetrahydrofolate biosynthesis, GTP => THF (M00126)
  C10-C20 isoprenoid biosynthesis, bacteria (M00364)
  Histidine biosynthesis, PRPP => histidine (M00026)
  Ornithine biosynthesis, glutamate => ornithine (M00028)
  De novo purine biosynthesis, PRPP + glutamine => IMP (M00048)
  Adenine ribonucleotide biosynthesis, IMP => ADP,ATP (M00049)
  Guanine ribonucleotide biosynthesis, IMP => GDP,GTP (M00050)
  Pyrimidine ribonucleotide biosynthesis, UMP => UDP/UTP,CDP/CTP (M00052)
  Deoxyribonucleotide biosynthesis, ADP/GDP/CDP/UDP => dATP/dGTP/dCTP/dUTP (M00053)
  Methionine salvage pathway (M00034)
  beta-Oxidation, acyl-CoA synthesis (M00086)
  Polyamine biosynthesis, arginine => agmatine => putrescine => spermidine (M00133)
  Formaldehyde assimilation, ribulose monophosphate pathway (M00345)
  Histidine degradation, histidine => N-formiminoglutamate => glutamate (M00045)
  Citrate cycle, first carbon oxidation, oxaloacetate => 2-oxoglutarate (M00010)
  Citrate cycle, second carbon oxidation, 2-oxoglutarate => oxaloacetate (M00011)
  Glycolysis, core module involving three-carbon compounds (M00002)
  Gluconeogenesis, oxaloacetate => fructose-6P (M00003)
  Pentose phosphate pathway (Pentose phosphate cycle) (M00004)
  PRPP biosynthesis, ribose-5P => PRPP (M00005)
  Pentose phosphate pathway, oxidative phase, glucose-6P => ribulose-5P (M00006)
  Glycolysis (Embden-Meyerhof pathway), glucose => pyruvate (M00001)
  NAD biosynthesis, aspartate => quinolinate => NAD (M00115)
  Menaquinone biosynthesis, chorismate (+ polyprenyl-PP) => menaquinol (M00116)
  Pantothenate biosynthesis, valine/L-aspartate => pantothenate (M00119)
  Lysine biosynthesis, acetyl-DAP pathway, aspartate => lysine (M00525)
  Pentose phosphate pathway, non-oxidative phase, fructose-6P => ribose-5P (M00007)
  Citrate cycle (TCA cycle, Krebs cycle) (M00009)
  Proline biosynthesis, glutamate => proline (M00015)
  Methionine biosynthesis, aspartate => homoserine => methionine (M00017)
  Threonine biosynthesis, aspartate => homoserine => threonine (M00018)
  Coenzyme A biosynthesis, pantothenate => CoA (M00120)
  Biotin biosynthesis, pimeloyl-ACP/CoA => biotin (M00123)
  C5 isoprenoid biosynthesis, non-mevalonate pathway (M00096)
  Assimilatory sulfate reduction, sulfate => H2S (M00176)
  Cytochrome bc1 complex respiratory unit (M00151)
  Cytochrome c oxidase, prokaryotes (M00155)
  UDP-Glc biosynthesis, Glc => UDP-Glc (M00549)
  Betaine biosynthesis, choline => betaine (M00555)
  Glycine cleavage system (M00621)
  Galactose degradation, Leloir pathway, galactose => alpha-D-glucose-1P (M00632)
  Cytochrome aa3-600 menaquinol oxidase (M00416)
  Assimilatory nitrate reduction, nitrate => ammonia (M00531)
  UDP-Gal biosynthesis, Gal => UDP-Gal (M00554)
  Isoleucine biosynthesis, threonine => 2-oxobutanoate => isoleucine (M00570)
  Galacturonate degradation, bacteria, galacturonate => pyruvate + glyceraldehyde-3P (M00631)
  F-type ATPase, prokaryotes and chloroplasts (M00157)
  Biotin biosynthesis, BioI pathway, long-chain-acyl-ACP => pimeloyl-ACP => biotin (M00573)
  Biotin biosynthesis, BioW pathway, pimelate => pimeloyl-CoA => biotin (M00577)
  Phosphate acetyltransferase-acetate kinase pathway, acetyl-CoA => acetate (M00579)
  Leucine biosynthesis, 2-oxoisovalerate => 2-oxoisocaproate (M00432)
  Fatty acid biosynthesis, initiation (M00082)
  Fatty acid biosynthesis, elongation (M00083)
  Pyruvate oxidation, pyruvate => acetyl-CoA (M00307)
  Cysteine biosynthesis, methionine => cysteine (M00609)
  Phosphatidylethanolamine (PE) biosynthesis, PA => PS => PE (M00093)
  Arginine biosynthesis, ornithine => arginine (M00844)
  Siroheme biosynthesis, glutamyl-tRNA => siroheme (M00846)
  dTDP-L-Rha biosynthesis, Glc-1P => dTDP-L-Rha (M00793)
  Bacilysin biosynthesis, prephenate => bacilysin (M00787)
  Lipoic acid biosynthesis, animals and bacteria, octanoyl-ACP => dihydrolipoyl-H => dihydrolipoyl-E2 (M00883)
  Molybdenum cofactor biosynthesis, GTP => molybdenum cofactor (M00880)
  Pyrimidine deoxyribonucleotide biosynthesis, UDP => dTTP (M00938)
  Proline degradation, proline => glutamate (M00970)
  Proline metabolism (M00972)
  Heme biosynthesis, bacteria, glutamyl-tRNA => coproporphyrin III => heme (M00926)
  UDP-GlcNAc biosynthesis, prokaryotes, Fru-6P => UDP-GlcNAc (M00909)
  Pyridoxal phosphate biosynthesis, R5P + glyceraldehyde-3P + glutamine => pyridoxal-P (M00916)
  Thiamine salvage pathway, HMP/HET => TMP (M00899)
  Thiamine biosynthesis, prokaryotes, AIR (+ DXP/glycine) => TMP/TPP (M00895)
  UDP-MurNAc biosynthesis, Fru-6P => UDP-MurNAc (M00995)
  PreQ1 biosynthesis, GTP => 7-Aminomethyl-7-deazaguanine (M00988)
  Methylcitrate cycle (M00982)

[Related pathways]
  Glycolysis / Gluconeogenesis; Citrate cycle (TCA cycle); Pentose phosphate pathway; Pentose and glucuronate interconversions; Fructose and mannose metabolism; Galactose metabolism; Ascorbate and aldarate metabolism; Fatty acid biosynthesis; Fatty acid degradation; Mycolic acid biosynthesis; Ubiquinone and other terpenoid-quinone biosynthesis; Oxidative phosphorylation; Arginine biosynthesis; Purine metabolism; Pyrimidine metabolism; Alanine, aspartate and glutamate metabolism; Glycine, serine and threonine metabolism; Monobactam biosynthesis; Cysteine and methionine metabolism; Valine, leucine and isoleucine degradation; Valine, leucine and isoleucine biosynthesis; Lysine biosynthesis; Lysine degradation; Penicillin and cephalosporin biosynthesis; Arginine and proline metabolism; Carbapenem biosynthesis; Histidine metabolism; Tyrosine metabolism; Phenylalanine metabolism; Chlorocyclohexane and chlorobenzene degradation; Benzoate degradation; Tryptophan metabolism; Phenylalanine, tyrosine and tryptophan biosynthesis; Novobiocin biosynthesis; beta-Alanine metabolism; Taurine and hypotaurine metabolism; Selenocompound metabolism; Cyanoamino acid metabolism; D-Amino acid metabolism; Glutathione metabolism; Starch and sucrose metabolism; Other glycan degradation; Amino sugar and nucleotide sugar metabolism; Streptomycin biosynthesis; Polyketide sugar unit biosynthesis; Acarbose and validamycin biosynthesis; O-Antigen nucleotide sugar biosynthesis; O-Antigen repeat unit biosynthesis; Exopolysaccharide biosynthesis; Peptidoglycan biosynthesis; Teichoic acid biosynthesis; Glycerolipid metabolism; Inositol phosphate metabolism; Glycerophospholipid metabolism; alpha-Linolenic acid metabolism; Sphingolipid metabolism; Pyruvate metabolism; Xylene degradation; Chloroalkane and chloroalkene degradation; Naphthalene degradation; Aminobenzoate degradation; Glyoxylate and dicarboxylate metabolism; Propanoate metabolism; Butanoate metabolism; C5-Branched dibasic acid metabolism; One carbon pool by folate; Methane metabolism; Carbon fixation by Calvin cycle; Other carbon fixation pathways; Thiamine metabolism; Riboflavin metabolism; Vitamin B6 metabolism; Nicotinate and nicotinamide metabolism; Pantothenate and CoA biosynthesis; Biotin metabolism; Lipoic acid metabolism; Folate biosynthesis; Porphyrin metabolism; Terpenoid backbone biosynthesis; Carotenoid biosynthesis; Pinene, camphor and geraniol degradation; Nitrogen metabolism; Sulfur metabolism; Biosynthesis of various antibiotics; Biosynthesis of various plant secondary metabolites; Biosynthesis of siderophore group nonribosomal peptides
